Peptide metabolism in Streptococcus mutans 8ID3
Subsystem of AGORA2 Streptococcus mutans 8ID3, a genome-scale metabolic model of Streptococcus mutans 8ID3, version 2.01. It holds 18 reactions and 3 genes.

1. Hydrolysis of L-alanyl-L-aspartate, EC 3.4.11.23
   L-alanyl-L-aspartate + H2O <-> L-alanine + L-aspartate  (cytosol)
   Genes: (WP_002262966.1 or SMU10_RS07885) or SMU10_RS05925

2. Hydrolysis of L-alanyl-L-glutamine, EC 3.4.11.23
   L-alanyl-L-glutamine + H2O <-> L-alanine + L-glutamine  (cytosol)
   Genes: (WP_002262966.1 or SMU10_RS07885) or SMU10_RS05925

3. Hydrolysis of L-alanyl-L-glutamate, EC 3.4.11.23
   L-alanyl-L-glutamate + H2O <-> L-alanine + L-glutamate  (cytosol)
   Genes: (WP_002262966.1 or SMU10_RS07885) or SMU10_RS05925

4. Hydrolysis of L-alanylglycine, EC 3.4.11.23
   L-alanylglycine + H2O <-> L-alanine + Glycine  (cytosol)
   Genes: (SMU10_RS07885 or WP_002262966.1) or SMU10_RS05925

5. Hydrolysis of L-alanyl-L-histidine, EC 3.4.11.23
   L-alanyl-L-histidine + H2O <-> L-alanine + L-histidine  (cytosol)
   Genes: (WP_002262966.1 or SMU10_RS07885) or SMU10_RS05925

6. Hydrolysis of L-alanyl-L-leucine, EC 3.4.11.23
   L-alanyl-L-leucine + H2O <-> L-alanine + L-leucine  (cytosol)
   Genes: (SMU10_RS07885 or WP_002262966.1) or SMU10_RS05925

7. Hydrolysis of L-alanyl-L-threonine, EC 3.4.11.23
   L-alanyl-L-threonine + H2O <-> L-alanine + L-threonine  (cytosol)
   Genes: (WP_002262966.1 or SMU10_RS07885) or SMU10_RS05925

8. Hydrolysis of L-methionyl-L-alanine, EC 3.4.11.23
   H2O + L-methionyl-L-alanine <-> L-alanine + L-methionine  (cytosol)
   Genes: (SMU10_RS07885 or WP_002262966.1) or SMU10_RS05925

9. Hydrolysis of Glycyl-L-methionine, EC 3.4.11.23
   Glycyl-L-methionine + H2O <-> Glycine + L-methionine  (cytosol)
   Genes: (SMU10_RS07885 or WP_002262966.1) or SMU10_RS05925

10. Hydrolysis of Glycyl-L-asparagine, EC 3.4.11.23
   Glycyl-L-asparagine + H2O <-> L-asparagine + Glycine  (cytosol)
   Genes: (WP_002262966.1 or SMU10_RS07885) or SMU10_RS05925

11. Hydrolysis of Glycyl-L-aspartate, EC 3.4.11.23
   Glycyl-L-aspartate + H2O <-> L-aspartate + Glycine  (cytosol)
   Genes: (SMU10_RS07885 or WP_002262966.1) or SMU10_RS05925

12. Hydrolysis of Glycyl-L-glutamine, EC 3.4.11.23
   Glycyl-L-glutamine + H2O <-> L-glutamine + Glycine  (cytosol)
   Genes: (WP_002262966.1 or SMU10_RS07885) or SMU10_RS05925

13. Hydrolysis of Glycyl-L-glutamate, EC 3.4.11.23
   Glycyl-L-glutamate + H2O <-> L-glutamate + Glycine  (cytosol)
   Genes: (WP_002262966.1 or SMU10_RS07885) or SMU10_RS05925

14. Hydrolysis of Glycylleucine, EC 3.4.11.2
   Glycylleucine + H2O <-> Glycine + L-leucine  (cytosol)
   Genes: (WP_002262966.1 or SMU10_RS07885) or SMU10_RS05925

15. Hydrolysis of Glycylphenylalanine, EC 3.4.11.2
   Glycylphenylalanine + H2O <-> Glycine + L-phenylalanine  (cytosol)
   Genes: (SMU10_RS07885 or WP_002262966.1) or SMU10_RS05925

16. Hydrolysis of Prolylglycine, EC 3.4.13.18
   Glycylproline + H2O <-> Glycine + L-proline  (cytosol)
   Genes: (WP_002262966.1 or SMU10_RS07885) or SMU10_RS05925

17. Hydrolysis of Glycyl-L-tyrosine, EC 3.4.11.23
   Glycyl-L-tyrosine + H2O <-> Glycine + L-tyrosine  (cytosol)
   Genes: (SMU10_RS07885 or WP_002262966.1) or SMU10_RS05925

18. Gly-Cys aminopeptidase
   Gly-Cys + H2O -> L-cysteine + Glycine  (cytosol)
   Genes: (WP_002262966.1 or SMU10_RS07885) or SMU10_RS05925

Genes: WP_002262966.1, SMU10_RS07885, SMU10_RS05925